2025659.0 (lanl/friendlyNets): 6-hydroxymethyl-dihydropterin diphosphate biosynthesis II (Methanocaldococcus)
Organism: Bacteroides celer
3 reactions.
The model file names no subsystems; reactions are grouped by the subsystem or pathway that their identifiers have in BiGG, VMH, KEGG or MetaCyc, so a group may be only a fragment of its pathway.

reaction | equation | compartment | EC | gene rule | PMID
GTP cyclohydrolase IV | H2O + GTP → PPi + Formate + 2 H+ + (4R)-4-[(S)-(2-amino-4-oxo-3,4,7,8-tetrahydropteridin-6-yl)(hydroxy)methyl]-1,3,2-dioxaphospholan-2-olate 2-oxide | cytosol | 3.5.4.39 | - | -
7,8-dihydroneopterin 2',3'-cyclic phosphate 2'-phosphodiesterase | (4R)-4-[(S)-(2-amino-4-oxo-3,4,7,8-tetrahydropteridin-6-yl)(hydroxy)methyl]-1,3,2-dioxaphospholan-2-olate 2-oxide + H2O → (1S,2R)-1-(2-amino-4-oxo-3,4,7,8-tetrahydropteridin-6-yl)-1,3-dihydroxypropan-2-yl phosphate + H+ | cytosol | - | - | -
RXN-12358 | H2O + (1S,2R)-1-(2-amino-4-oxo-3,4,7,8-tetrahydropteridin-6-yl)-1,3-dihydroxypropan-2-yl phosphate → Phosphate + Dihydroneopterin | cytosol | 3.6.1.- | - | -